495.31 (emmamglass/Bacterial_Pathogens_GENRE_Database): Biosynthesis of unsaturated fatty acids
Organism: Neisseria elongata
11 reactions and 10 genes.
The model file names no subsystems; reactions are grouped by the subsystem or pathway that their identifiers have in BiGG, VMH, KEGG or MetaCyc, so a group may be only a fragment of its pathway.
The model names genes by KEGG entries, such as tti:THITH_04725. These are probably homologs, not this organism's own genes.

1. rxn07573 (rxn07573_c), EC 1.1.1.-
   3-Oxostearoyl-CoA + NADPH + H+ ⇌ 3-Hydroxystearoyl-CoA + NADP  (cytosol)
   Genes: tti:THITH_04725 or nel:NELON_04685 or cwo:Cwoe_4387 or nel:NELON_03300 or cate:C2869_04280 or ava:Ava_3459 or fbt:D770_24330 or sgs:AVL59_00140 or bts:Btus_3057

2. rxn11714 (rxn11714_c), EC 3.1.2.2
   (5Z,8Z,11Z,14Z,17Z)-Icosapentaenoyl-CoA + H2O → Eicosapentaenoic acid + CoA + H+  (cytosol)
   Genes: led:BBK82_20585

3. rxn11717 (rxn11717_c), EC 3.1.2.2
   8,11,14-Icosatrienoyl-CoA + H2O → 8,11,14-Icosatrienoate + CoA + H+  (cytosol)
   Genes: led:BBK82_20585

4. Arachidoyl-Coa Hydrolase (rxn25713_c), EC 3.1.2.2
   Icosanoyl-CoA + H2O → Arachidic acid + CoA + H+  (cytosol)
   Genes: led:BBK82_20585

5. Oleoyl-CoA hydrolase (rxn33702_c), EC 3.1.2.-, 3.1.2.2
   Oleoyl-CoA + H2O → Oleate + CoA + H+  (cytosol)
   Genes: led:BBK82_20585

6. rxn11713 (rxn11713_c), EC 3.1.2.2
   alpha-Linolenoyl-CoA + H2O → CoA + H+ + Linolenate  (cytosol)
   Genes: led:BBK82_20585

7. Stearoyl-CoA hydrolase (rxn25709_c), EC 3.1.2.2
   strcoa + H2O → ocdca + CoA + H+  (cytosol)
   Genes: led:BBK82_20585

8. rxn11715 (rxn11715_c), EC 3.1.2.2
   (4Z,7Z,10Z,13Z,16Z,19Z)-Docosahexaenoyl-CoA + H2O → Docosahexaenoic acid + CoA + H+  (cytosol)
   Genes: led:BBK82_20585

9. LINOLEOYL-RXN (rxn37686_c), EC 3.1.2.-, 3.1.2.2
   Linoleoyl-CoA + H2O → CoA + H+ + Linoleate  (cytosol)
   Genes: led:BBK82_20585

10. rxn11716 (rxn11716_c), EC 3.1.2.2
   gamma-Linolenoyl-CoA + H2O → Gamolenic acid + CoA + H+  (cytosol)
   Genes: led:BBK82_20585

11. R08183 (rxn33728_c), EC 3.1.2.2
   Arachidonyl-CoA + H2O → CoA + H+ + Arachidonate  (cytosol)
   Genes: led:BBK82_20585

Genes: tti:THITH_04725, nel:NELON_04685, cwo:Cwoe_4387, nel:NELON_03300, cate:C2869_04280, ava:Ava_3459, fbt:D770_24330, sgs:AVL59_00140, bts:Btus_3057, led:BBK82_20585